blankName (saracardoso/Metabolic_Models): Transport reactions (part 3 of 22)
Organism: Homo sapiens
4034 reactions and 586 genes.

299. MAR06121
   HCO3- [cytosol] + prostaglandin E2 [extracellular] + S-glutathionyl-2-4-dinitrobenzene [cytosol] -> HCO3- [extracellular] + prostaglandin E2 [cytosol] + S-glutathionyl-2-4-dinitrobenzene [extracellular]
   Genes: SLCO1A2 and SLCO1B3
   Evidence: PMID 14579113, 11076396
   MetaNetX MNXR106113 Closed in the default model.

300. MAR06122
   HCO3- [cytosol] + prostaglandin E2 [extracellular] + S-glutathionyl-ethacrynic acid [cytosol] -> HCO3- [extracellular] + prostaglandin E2 [cytosol] + S-glutathionyl-ethacrynic acid [extracellular]
   Genes: SLCO1A2 and SLCO1B3
   Evidence: PMID 14579113, 11076396
   MetaNetX MNXR106114 Closed in the default model.

301. MAR06246
   prostaglandin E2 [extracellular] -> prostaglandin E2 [cytosol]
   Genes: SLC22A2 or SLC22A3 or SLCO2A1 or SLC22A1 or SLCO3A1
   Evidence: PMID 12883891, 12856180, 11023036, 1554704, 18021224, 4553030, 793184, 8725559, 8781017, 12739169
   Rhea 50985, 50984

302. MAR06103
   GSH [cytosol] + HCO3- [cytosol] + leukotriene C4 [extracellular] -> GSH [extracellular] + HCO3- [extracellular] + leukotriene C4 [cytosol]
   Genes: SLCO1B1
   Evidence: PMID 11076394, 11076396, 14579113
   MetaNetX MNXR106095 Closed in the default model.

303. MAR01082
   leukotriene C4 [cytosol] -> leukotriene C4 [extracellular]
   Genes: ABCC1
   Evidence: PMID 2753893, 10064732
   MetaNetX MNXR106233

304. MAR06126
   glutathionyl-leukotriene C4 [cytosol] + HCO3- [cytosol] + leukotriene C4 [extracellular] -> glutathionyl-leukotriene C4 [extracellular] + HCO3- [extracellular] + leukotriene C4 [cytosol]
   Genes: SLCO1B1
   Evidence: PMID 14579113, 11076396
   MetaNetX MNXR106118 Closed in the default model.

305. MAR06127
   HCO3- [cytosol] + leukotriene C4 [extracellular] + S-glutathionyl-2-4-dinitrobenzene [cytosol] -> HCO3- [extracellular] + leukotriene C4 [cytosol] + S-glutathionyl-2-4-dinitrobenzene [extracellular]
   Genes: SLCO1B1
   Evidence: PMID 14579113, 11076396
   MetaNetX MNXR106119 Closed in the default model.

306. MAR06128
   HCO3- [cytosol] + leukotriene C4 [extracellular] + S-glutathionyl-ethacrynic acid [cytosol] -> HCO3- [extracellular] + leukotriene C4 [cytosol] + S-glutathionyl-ethacrynic acid [extracellular]
   Genes: SLCO1B1
   Evidence: PMID 14579113, 11076396
   MetaNetX MNXR106120 Closed in the default model.

307. MAR08551
   HCO3- [cytosol] + leukotriene C4 [extracellular] -> HCO3- [extracellular] + leukotriene C4 [cytosol]
   Genes: SLCO1B3 or SLCO1B1
   MetaNetX MNXR101046 Closed in the default model.

308. Leukotriene Transport by ABCa8
   ATP [cytosol] + H2O [cytosol] + leukotriene C4 [extracellular] -> ADP [cytosol] + H+ [cytosol] + leukotriene C4 [cytosol] + Pi [cytosol]
   Genes: ABCA8
   Rhea 65961, 65960 Closed in the default model.

309. MAR06104
   bilirubin-bisglucuronoside [extracellular] + GSH [cytosol] + HCO3- [cytosol] -> bilirubin-bisglucuronoside [cytosol] + GSH [extracellular] + HCO3- [extracellular]
   Genes: SLCO1B1
   Evidence: PMID 11076394, 11076396, 14579113
   MetaNetX MNXR106096 Closed in the default model.

310. MAR06250
   bilirubin-bisglucuronoside [cytosol] <-> bilirubin-bisglucuronoside [extracellular]
   Genes: SLC22A10
   Evidence: PMID 12883891, 12856180, 11023036, 1554704, 18021224, 4553030, 793184, 8725559, 8781017, 12739169
   MetaNetX MNXR96253

311. MAR06136
   bilirubin-bisglucuronoside [extracellular] + glutathionyl-leukotriene C4 [cytosol] + HCO3- [cytosol] -> bilirubin-bisglucuronoside [cytosol] + glutathionyl-leukotriene C4 [extracellular] + HCO3- [extracellular]
   Genes: SLCO1B1
   Evidence: PMID 14579113, 11076396
   MetaNetX MNXR106127 Closed in the default model.

312. Glucuronidated Compound Transport
   bilirubin-bisglucuronoside [cytosol] <-> bilirubin-bisglucuronoside [endoplasmic reticulum]
   MetaNetX MNXR96253

313. MAR01895
   ATP [endoplasmic reticulum] + bilirubin-bisglucuronoside [endoplasmic reticulum] + H2O [endoplasmic reticulum] -> ADP [endoplasmic reticulum] + bilirubin-bisglucuronoside [extracellular] + H+ [endoplasmic reticulum] + Pi [endoplasmic reticulum]
   Genes: ABCC2 or ABCC1 or ABCC3
   Evidence: PMID 16983557, 16847695
   MetaNetX MNXR96252 Closed in the default model.

314. MAR06137
   bilirubin-bisglucuronoside [extracellular] + HCO3- [cytosol] + S-glutathionyl-2-4-dinitrobenzene [cytosol] -> bilirubin-bisglucuronoside [cytosol] + HCO3- [extracellular] + S-glutathionyl-2-4-dinitrobenzene [extracellular]
   Genes: SLCO1B1
   Evidence: PMID 14579113, 11076396
   MetaNetX MNXR106128 Closed in the default model.

315. MAR06138
   bilirubin-bisglucuronoside [extracellular] + HCO3- [cytosol] + S-glutathionyl-ethacrynic acid [cytosol] -> bilirubin-bisglucuronoside [cytosol] + HCO3- [extracellular] + S-glutathionyl-ethacrynic acid [extracellular]
   Genes: SLCO1B1
   Evidence: PMID 14579113, 11076396
   MetaNetX MNXR106129 Closed in the default model.

316. MAR08631
   bilirubin-bisglucuronoside [extracellular] + HCO3- [cytosol] -> bilirubin-bisglucuronoside [cytosol] + HCO3- [extracellular]
   Genes: SLCO1B1
   MetaNetX MNXR96251 Closed in the default model.

317. MAR06243
   serotonin [cytosol] -> serotonin [extracellular]
   Genes: SLC22A2 or SLC22A3 or SLC29A4 or SLC22A1
   Evidence: PMID 12883891
   MetaNetX MNXR104538 Closed in the default model.

318. MAR06244
   2 K+ [cytosol] + 2 Na+ [extracellular] + serotonin [extracellular] -> 2 K+ [extracellular] + 2 Na+ [cytosol] + serotonin [cytosol]
   Genes: SLC6A4 Closed in the default model.

319. MAR09612
   Na+ [extracellular] + serotonin [extracellular] -> Na+ [cytosol] + serotonin [cytosol] Closed in the default model.

320. Serotonin Transport by Ent4
   H+ [extracellular] + serotonin [extracellular] -> H+ [cytosol] + serotonin [cytosol]
   Genes: SLC29A4 Closed in the default model.

321. MAR06241
   noradrenaline [cytosol] <-> noradrenaline [extracellular]
   Genes: SLC22A2 or SLC22A3 or SLC29A4 or SLC22A1
   Evidence: PMID 12883891
   MetaNetX MNXR102019

322. MAR06214
   GSH [cytosol] + HCO3- [cytosol] + noradrenaline [extracellular] -> GSH [extracellular] + HCO3- [extracellular] + noradrenaline [cytosol]
   Genes: SLCO1A2 and SLCO1B3
   Evidence: PMID 14579113
   MetaNetX MNXR106206 Closed in the default model.

323. MAR07637
   2 ATP [cytosol] + 2 H2O [cytosol] + 3 noradrenaline [cytosol] -> 2 ADP [cytosol] + 2 H+ [cytosol] + 3 noradrenaline [extracellular] + 2 Pi [cytosol]
   Genes: SLC18A1 or SLC18A2
   MetaNetX MNXR102017 Closed in the default model.

324. MAR06242
   2 Na+ [extracellular] + noradrenaline [extracellular] -> 2 Na+ [cytosol] + noradrenaline [cytosol]
   Genes: SLC6A2 or SLC6A3 Closed in the default model.

325. Secretion of Noradrenaline  via Secretory Vesicle (ATP Driven), EC 2.7.7.18
   ATP [cytosol] + H2O [cytosol] + noradrenaline [cytosol] -> ADP [cytosol] + H+ [cytosol] + noradrenaline [extracellular] + Pi [cytosol]
   Genes: SLC18A1 or SLC18A2
   Evidence: PMID 12827358, 15383652
   MetaNetX MNXR102017 Closed in the default model.

326. MAR09615
   Na+ [extracellular] + noradrenaline [extracellular] -> Na+ [cytosol] + noradrenaline [cytosol]
   Genes: SLC6A2 or SLC6A3 Closed in the default model.

327. MAR06530
   chloride [extracellular] + 2 sulfate [cytosol] -> chloride [cytosol] + 2 sulfate [extracellular]
   Genes: SLC26A6

328. MAR07699
   2 Na+ [extracellular] + sulfate [extracellular] -> 2 Na+ [cytosol] + sulfate [cytosol]
   Genes: SLC13A1 or SLC13A4
   MetaNetX MNXR104467 Closed in the default model.

329. MAR04863
   succinate [cytosol] + sulfate [mitochondria] <-> succinate [mitochondria] + sulfate [cytosol]
   Genes: SLC25A10
   Evidence: PMID 14598172, 10585886, 4424886, 4441366, 5099217, 8329439
   MetaNetX MNXR105395

330. MAR04864
   succinate [cytosol] + sulfite [mitochondria] <-> succinate [mitochondria] + sulfite [cytosol]
   Genes: SLC25A10
   Evidence: PMID 14598172, 10585886, 4424886, 4441366, 5099217, 8329439
   MetaNetX MNXR105396

331. MAR03951
   Na+ [cytosol] + sulfite [cytosol] <-> Na+ [extracellular] + sulfite [extracellular]

332. Transport of Methylmalonate, Antiport with Sulphite
   methylmalonate [cytosol] + sulfite [extracellular] -> sulfite [cytosol] + methylmalonate [extracellular]
   Evidence: PMID 18213522 Closed in the default model.

333. Transport of Methylmalonate, Antiport with Thio-Sulphate
   methylmalonate [cytosol] + thiosulfate [extracellular] <-> thiosulfate [cytosol] + methylmalonate [extracellular]
   Evidence: PMID 18213522

334. MAR06522
   malate [cytosol] + thiosulfate [mitochondria] <-> malate [mitochondria] + thiosulfate [cytosol]
   Genes: SLC25A10
   MetaNetX MNXR101357

335. MAR03949
   malate [mitochondria] + OAA [cytosol] -> malate [cytosol] + OAA [mitochondria]
   MetaNetX MNXR101346 Closed in the default model.

336. MAR04865
   malate [cytosol] + Pi [mitochondria] -> malate [mitochondria] + Pi [cytosol]
   Genes: SLC25A10
   Evidence: PMID 14598172, 10585886, 4424886, 4441366, 5099217, 8329439
   MetaNetX MNXR101374

337. MAR04867
   malate [cytosol] + sulfate [mitochondria] <-> malate [mitochondria] + sulfate [cytosol]
   Genes: SLC25A10
   Evidence: PMID 14598172, 10585886, 4424886, 4441366, 5099217, 8329439
   MetaNetX MNXR101349

338. MAR04868
   malate [cytosol] + sulfite [mitochondria] <-> malate [mitochondria] + sulfite [cytosol]
   Genes: SLC25A10
   Evidence: PMID 14598172, 10585886, 4424886, 4441366, 5099217, 8329439
   MetaNetX MNXR101348

339. MAR04184, EC 1.8.2.1
   2 ferricytochrome C [mitochondria] + H2O [cytosol] + sulfite [cytosol] -> 2 ferrocytochrome C [mitochondria] + 2 H+ [cytosol] + sulfate [cytosol]
   Genes: SUOX
   Evidence: PMID 17459792
   KEGG R00528; MetaNetX MNXR106563

340. MAR04871
   malonate [cytosol] + sulfate [mitochondria] <-> malonate [mitochondria] + sulfate [cytosol]
   Genes: SLC25A10
   Evidence: PMID 14598172, 10585886, 4424886, 4441366, 5099217, 8329439
   MetaNetX MNXR105398

341. MAR04872
   malonate [cytosol] + sulfite [mitochondria] <-> malonate [mitochondria] + sulfite [cytosol]
   Genes: SLC25A10
   Evidence: PMID 14598172, 10585886, 4424886, 4441366, 5099217, 8329439
   MetaNetX MNXR105399

342. MAR07770
   sulfate [cytosol] <-> sulfate [lysosome]
   Rhea 34986, 34983; MetaNetX MNXR104469

343. Active Transport, EC 4.1.3.6
   ATP [cytosol] + H2O [cytosol] + sulfate [cytosol] -> ADP [cytosol] + H+ [cytosol] + Pi [cytosol] + sulfate [extracellular]
   Evidence: PMID 15297262
   Rhea 10193, 10192; MetaNetX MNXR105437 Closed in the default model.

344. MAR07700
   3 Na+ [extracellular] + sulfate [extracellular] -> 3 Na+ [cytosol] + sulfate [cytosol]
   Genes: SLC13A1
   MetaNetX MNXR104468 Closed in the default model.

345. Transport of 5-Hydroxyindoleacetate
   sulfate [cytosol] + 5-hydroxyindoleacetate [extracellular] <-> 5-hydroxyindoleacetate [cytosol] + sulfate [extracellular]
   Genes: SLC4A1

346. MAR08736
   oxalate [cytosol] + 2 sulfate [extracellular] -> oxalate [extracellular] + 2 sulfate [cytosol]
   Genes: SLC26A6
   MetaNetX MNXR104465

347. MAR07902
   2 HCO3- [cytosol] + oxalate [extracellular] -> 2 HCO3- [extracellular] + oxalate [cytosol]
   Genes: SLC26A3 or SLC26A1 or SLC26A2
   MetaNetX MNXR102235 Closed in the default model.

348. MAR06531
   2 chloride [extracellular] + oxalate [cytosol] -> 2 chloride [cytosol] + oxalate [extracellular]
   Genes: SLC26A6

349. MAR06331
   oxalate [cytosol] + Pi [mitochondria] -> oxalate [mitochondria] + Pi [cytosol]
   Genes: SLC25A10
   Evidence: PMID 14598172, 10585886, 4424886, 4441366, 5099217, 8329439
   MetaNetX MNXR106293

350. Transport of Quinolinic Acid
   sulfate [cytosol] + quinolinate [extracellular] <-> quinolinate [cytosol] + sulfate [extracellular]
   Genes: SLC22A6

351. MAR09590
   2 H+ [extracellular] + sulfate [extracellular] -> 2 H+ [cytosol] + sulfate [cytosol]
   Genes: SLC26A1 or SLC26A2 Closed in the default model.

352. Transport of Methylmalonate, Antiport with Sulphate
   methylmalonate [cytosol] + sulfate [extracellular] -> sulfate [cytosol] + methylmalonate [extracellular]
   Evidence: PMID 18213522 Closed in the default model.

353. Transport of L-Malate
   malate [extracellular] <-> malate [cytosol]
   MetaNetX MNXR101367

354. Folate Transport by OATP
   folate [extracellular] + HCO3- [cytosol] -> folate [cytosol] + HCO3- [extracellular]
   Genes: SLCO1A2 or SLCO1B1 Closed in the default model.

355. MAR07685
   hydroxide [extracellular] + THF [cytosol] <-> hydroxide [cytosol] + THF [extracellular]
   Genes: SLC19A1
   Evidence: PMID 9602167
   MetaNetX MNXR104811

356. MAR07686
   hydroxide [cytosol] + thiamin-P [extracellular] <-> hydroxide [extracellular] + thiamin-P [cytosol]
   Genes: SLC19A1
   Evidence: PMID 9602167
   MetaNetX MNXR104822

357. MAR07687
   3 hydroxide [extracellular] + thiamin-PPP [cytosol] -> 3 hydroxide [cytosol] + thiamin-PPP [extracellular]
   Genes: SLC19A1
   Evidence: PMID 9602167
   MetaNetX MNXR104826

358. Hydroxyprogesterone Transport, Antiport
   20alpha-hydroxy-4-pregnen-3-one [extracellular] + hydroxide [cytosol] <-> 20alpha-hydroxy-4-pregnen-3-one [cytosol] + hydroxide [extracellular]
   Genes: SLC19A1
   Evidence: PMID 17687501

359. MAR07977
   20alpha-hydroxy-4-pregnen-3-one [cytosol] <-> 20alpha-hydroxy-4-pregnen-3-one [extracellular]
   MetaNetX MNXR95899

360. Hydroxyprogesterone Transport, Active
   20alpha-hydroxy-4-pregnen-3-one [extracellular] + ATP [cytosol] + H2O [cytosol] + Na+ [extracellular] -> 20alpha-hydroxy-4-pregnen-3-one [cytosol] + ADP [cytosol] + H+ [cytosol] + Na+ [cytosol] + Pi [cytosol]
   Evidence: PMID 14980004 Closed in the default model.

361. Transport of Trans-4-Coumarate, Extracellular
   4-coumarate [cytosol] + hydroxide [extracellular] <-> hydroxide [cytosol] + 4-coumarate [extracellular]
   Genes: SLC22A11
   Evidence: PMID 21538853, 17229912

362. Transport by Rfc into Extracellular Space
   hydroxide [cytosol] + 5,10-methylene-THF [extracellular] <-> 5,10-methylene-THF [cytosol] + hydroxide [extracellular]
   Genes: SLC19A1
   Evidence: PMID 12852262

363. MAR03950
   5,10-methylene-THF [cytosol] -> 5,10-methylene-THF [mitochondria]
   MetaNetX MNXR101630 Closed in the default model.

364. Transport by ABCa11 into Extracellular Space
   5,10-methylene-THF [cytosol] + ATP [cytosol] + H2O [cytosol] -> ADP [cytosol] + H+ [cytosol] + Pi [cytosol] + 5,10-methylene-THF [extracellular]
   Genes: ABCB4 or ABCC2 or ABCC1 or ABCC5 or ABCG2 or ABCC11 or ABCC4
   Evidence: PMID 21568705 Closed in the default model.

365. Transport by Pcet into Extracellular Space
   H+ [extracellular] + 5,10-methylene-THF [extracellular] -> 5,10-methylene-THF [cytosol] + H+ [cytosol]
   Genes: SLC46A1
   Evidence: PMID 24653705, 23609145

366. Transport by Folr into Extracellular Space, EC 3.6.3.44
   5,10-methylene-THF [extracellular] -> 5,10-methylene-THF [cytosol]
   Genes: FOLR1 or FOLR3 or FOLR2
   Evidence: PMID 21568705 Closed in the default model.

367. Thiamine Monophosphate Transport in via Anion Antiport
   H2O [cytosol] + thiamin-P [extracellular] <-> H2O [extracellular] + thiamin-P [cytosol]
   Genes: SLC19A1
   Evidence: PMID 10542220, 14770311
   MetaNetX MNXR104822

368. Thiamine Monophosphate Transport, Mitochondrial
   H2O [mitochondria] + thiamin-P [cytosol] -> H2O [cytosol] + thiamin-P [mitochondria]
   Evidence: PMID 12014993, 9755848
   MetaNetX MNXR104822 Closed in the default model.

369. Tetrahydrofolate Transport via Anion Antiport
   H2O [cytosol] + THF [extracellular] <-> H2O [extracellular] + THF [cytosol]
   Genes: SLC19A1
   Evidence: PMID 11375437, 14770311
   MetaNetX MNXR104811

370. MAR03952
   THF [cytosol] -> THF [mitochondria]
   MetaNetX MNXR104812 Closed in the default model.

371. MAR08134
   THF [cytosol] <-> THF [lysosome]
   MetaNetX MNXR104812

372. MAR06524
   chloride [extracellular] + Na+ [extracellular] -> chloride [cytosol] + Na+ [cytosol]
   Genes: SLC12A3 Closed in the default model.

373. MAR06525
   chloride [extracellular] + HCO3- [cytosol] -> chloride [cytosol] + HCO3- [extracellular]
   Genes: SLC4A1 or CELSR3 or SLC26A4 or SLC26A3 or SLC4A9 or SLC4A3 or SLC4A2 Closed in the default model.

374. MAR06526
   2 chloride [extracellular] + Na+ [extracellular] + NH4+ [extracellular] -> 2 chloride [cytosol] + Na+ [cytosol] + NH4+ [cytosol]
   Genes: SLC12A2 or SLC12A1

375. MAR06527
   chloride [extracellular] + NH4+ [extracellular] -> chloride [cytosol] + NH4+ [cytosol]
   Genes: SLC12A7 or SLC12A4 or SLC12A6 Closed in the default model.

376. MAR06529
   chloride [extracellular] + 2 formate [cytosol] -> chloride [cytosol] + 2 formate [extracellular]
   Genes: SLC26A4 Closed in the default model.

377. MAR06038
   formate [extracellular] + L-lactate [cytosol] -> formate [cytosol] + L-lactate [extracellular]
   Genes: SLC16A8 or SLC16A6 or SLC16A7 or SLC16A3 or SLC16A1 or SLC16A4 or SLC16A5
   Evidence: PMID 12739169
   MetaNetX MNXR106019 Closed in the default model.

378. MAR06040
   formate [cytosol] + retinoate [extracellular] <-> formate [extracellular] + retinoate [cytosol]
   Genes: SLC16A8 or SLC16A6 or SLC16A7 or SLC16A3 or SLC16A1 or SLC16A4 or SLC16A5
   Evidence: PMID 12739169
   MetaNetX MNXR106021

379. MAR06041
   (R)-3-hydroxybutanoate [cytosol] + formate [extracellular] -> (R)-3-hydroxybutanoate [extracellular] + formate [cytosol]
   Genes: SLC16A8 or SLC16A6 or SLC16A7 or SLC16A3 or SLC16A1 or SLC16A4 or SLC16A5
   Evidence: PMID 12739169
   MetaNetX MNXR106022 Closed in the default model.

380. MAR08670
   2 chloride [extracellular] + formate [cytosol] -> 2 chloride [cytosol] + formate [extracellular]
   Genes: SLC26A6
   MetaNetX MNXR96763

381. MAR04944
   formate [cytosol] <-> formate [mitochondria]
   Genes: SLC19A1
   Evidence: PMID 11300510, 16171773, 18288723, 3768436, 911815
   Rhea 29682, 29679; MetaNetX MNXR99620

382. MAR08871
   formate [cytosol] <-> formate [nucleus]
   Rhea 29682, 29679; MetaNetX MNXR99625

383. MAR04942
   formate [cytosol] <-> formate [endoplasmic reticulum]
   Genes: SLC19A1
   Evidence: PMID 11300510, 16171773, 18288723, 3768436, 911815
   Rhea 29682, 29679; MetaNetX MNXR99620

384. MAR08721
   retinoate [cytosol] -> retinoate [extracellular]
   MetaNetX MNXR103426 Closed in the default model.

385. MAR06044
   propanoate [cytosol] + retinoate [extracellular] -> propanoate [extracellular] + retinoate [cytosol]
   Genes: SLC16A8 or SLC16A6 or SLC16A7 or SLC16A3 or SLC16A1 or SLC16A4 or SLC16A5
   Evidence: PMID 12739169
   MetaNetX MNXR106025 Closed in the default model.

386. MAR06010
   2-hydroxybutyrate [cytosol] + propanoate [extracellular] -> 2-hydroxybutyrate [extracellular] + propanoate [cytosol]
   Genes: SLC16A8 or SLC16A6 or SLC16A7 or SLC16A3 or SLC16A1 or SLC16A4 or SLC16A5
   Evidence: PMID 12739169
   MetaNetX MNXR105991 Closed in the default model.

387. MAR06017
   propanoate [cytosol] + pyruvate [extracellular] -> propanoate [extracellular] + pyruvate [cytosol]
   Genes: SLC16A8 or SLC16A6 or SLC16A7 or SLC16A3 or SLC16A1 or SLC16A4 or SLC16A5
   Evidence: PMID 12739169
   MetaNetX MNXR105998 Closed in the default model.

388. MAR06042
   L-lactate [cytosol] + propanoate [extracellular] <-> L-lactate [extracellular] + propanoate [cytosol]
   Genes: SLC16A8 or SLC16A6 or SLC16A7 or SLC16A3 or SLC16A1 or SLC16A4 or SLC16A5
   Evidence: PMID 12739169
   MetaNetX MNXR106023

389. MAR05998
   H+ [extracellular] + L-lactate [extracellular] -> H+ [cytosol] + L-lactate [cytosol]
   Genes: SLC16A8 or SLC16A6 or SLC16A7 or SLC16A3 or SLC16A1 or SLC16A4 or SLC16A5
   Evidence: PMID 12739169, 18305372 Closed in the default model.

390. MAR06018
   L-lactate [cytosol] + pyruvate [extracellular] -> L-lactate [extracellular] + pyruvate [cytosol]
   Genes: SLC16A8 or SLC16A6 or SLC16A7 or SLC16A3 or SLC16A1 or SLC16A4 or SLC16A5
   Evidence: PMID 12739169
   MetaNetX MNXR105999 Closed in the default model.

391. MAR06011
   2-hydroxybutyrate [cytosol] + L-lactate [extracellular] -> 2-hydroxybutyrate [extracellular] + L-lactate [cytosol]
   Genes: SLC16A8 or SLC16A6 or SLC16A7 or SLC16A3 or SLC16A1 or SLC16A4 or SLC16A5
   Evidence: PMID 12739169
   MetaNetX MNXR105992 Closed in the default model.

392. MAR06048
   butyrate [extracellular] + L-lactate [cytosol] -> butyrate [cytosol] + L-lactate [extracellular]
   Genes: SLC16A8 or SLC16A6 or SLC16A7 or SLC16A3 or SLC16A1 or SLC16A4 or SLC16A5
   Evidence: PMID 12739169
   MetaNetX MNXR106029 Closed in the default model.

393. MAR06051
   butyrate [cytosol] + retinoate [extracellular] -> butyrate [extracellular] + retinoate [cytosol]
   Genes: SLC16A8 or SLC16A6 or SLC16A7 or SLC16A3 or SLC16A1 or SLC16A4 or SLC16A5
   Evidence: PMID 12739169
   MetaNetX MNXR106032 Closed in the default model.

394. MAR06046
   acetoacetate [cytosol] + butyrate [extracellular] -> acetoacetate [extracellular] + butyrate [cytosol]
   Genes: SLC16A8 or SLC16A6 or SLC16A7 or SLC16A3 or SLC16A1 or SLC16A4 or SLC16A5
   Evidence: PMID 12739169
   MetaNetX MNXR106027 Closed in the default model.

395. Butyrate Mitochondrial Transport via Proton Symport, Reversible
   butyrate [cytosol] + H+ [cytosol] <-> H+ [mitochondria] + butyrate [mitochondria]
   Genes: SLC16A1
   MetaNetX MNXR96353

396. Butyrate Transport via Proton Symport, Reversible
   butyrate [extracellular] + H+ [extracellular] <-> butyrate [cytosol] + H+ [cytosol]
   Genes: SLC16A1
   Evidence: PMID 10510291, 11827462, 12739169, 7835905, 8476015, 9508842, 9649795, 9824713
   MetaNetX MNXR96353

397. MAR06052
   (R)-3-hydroxybutanoate [cytosol] + butyrate [extracellular] -> (R)-3-hydroxybutanoate [extracellular] + butyrate [cytosol]
   Genes: SLC16A8 or SLC16A6 or SLC16A7 or SLC16A3 or SLC16A1 or SLC16A4 or SLC16A5
   Evidence: PMID 12739169
   MetaNetX MNXR106033 Closed in the default model.

398. Butyrate Transport by Smct1
   butyrate [extracellular] + Na+ [extracellular] -> butyrate [cytosol] + Na+ [cytosol]
   Genes: SLC5A8 Closed in the default model.

399. MAR08722
   retinoate [cytosol] -> retinoate [endoplasmic reticulum]
   MetaNetX MNXR103426

400. MAR06050
   (R)-3-hydroxybutanoate [cytosol] + L-lactate [extracellular] -> (R)-3-hydroxybutanoate [extracellular] + L-lactate [cytosol]
   Genes: SLC16A8 or SLC16A6 or SLC16A7 or SLC16A3 or SLC16A1 or SLC16A4 or SLC16A5
   Evidence: PMID 12739169
   MetaNetX MNXR106031 Closed in the default model.

401. MAR06049
   L-lactate [cytosol] + retinoate [extracellular] -> L-lactate [extracellular] + retinoate [cytosol]
   Genes: SLC16A8 or SLC16A6 or SLC16A7 or SLC16A3 or SLC16A1 or SLC16A4 or SLC16A5
   Evidence: PMID 12739169
   MetaNetX MNXR106030 Closed in the default model.

402. MAR08515
   L-lactate [extracellular] + Na+ [extracellular] -> L-lactate [cytosol] + Na+ [cytosol]
   Genes: SLC5A8 Closed in the default model.

403. MAR09622
   L-lactate [cytosol] + urate [extracellular] -> L-lactate [extracellular] + urate [cytosol]
   Genes: SLC22A12 Closed in the default model.

404. Transport of 15-Keto-Prostaglandin F2A, Lactate Antiport, EC 3.1.1.4
   L-lactate [extracellular] + 15-Keto-Prostaglandin F2A [cytosol] <-> L-lactate [cytosol] + 15-Keto-Prostaglandin F2A [extracellular]
   Evidence: PMID 11997326

405. MAR05411
   H+ [cytosol] + L-lactate [cytosol] <-> H+ [mitochondria] + L-lactate [mitochondria]
   Genes: SLC16A1
   Evidence: PMID 12811560, 18305372

406. MAR03007
   H+ [cytosol] + L-lactate [cytosol] <-> H+ [peroxisome] + L-lactate [peroxisome]
   Genes: SLC16A1
   Evidence: PMID 12739169, 18305372
   MetaNetX MNXR101277

407. Lactate Transport
   L-lactate [peroxisome] -> L-lactate [cytosol]
   Evidence: PMID 17173541
   MetaNetX MNXR100999 Closed in the default model.

408. Transport of L-Lactate via Diffusion, Mitochondrial, EC 2.3.1.21
   L-lactate [cytosol] -> L-lactate [mitochondria]
   Genes: AQP9
   Evidence: PMID 12096044, 16126913, 9733774
   MetaNetX MNXR100999 Closed in the default model.

409. Transport of 6-Oxo-Prostaglandin F1Alpha, Lactate Antiport
   6-oxo-prostaglandin F1alpha [cytosol] + L-lactate [extracellular] <-> L-lactate [cytosol] + 6-oxo-prostaglandin F1alpha [extracellular]
   Evidence: PMID 11997326

410. Transport of 15-Deoxy-Pgd2, Antiport with Lactate
   15-deoxy-PGD2 [cytosol] + L-lactate [extracellular] <-> L-lactate [cytosol] + 15-deoxy-PGD2 [extracellular]
   Evidence: PMID 11997326

411. Transport of Prostaglandin A2, Lactate Antiport
   L-lactate [extracellular] + prostaglandin A2 [cytosol] -> L-lactate [cytosol] + prostaglandin A2 [extracellular]
   Evidence: PMID 11997326 Closed in the default model.

412. MAR06166
   glutathionyl-leukotriene C4 [cytosol] + HCO3- [cytosol] + prostaglandin A2 [extracellular] -> glutathionyl-leukotriene C4 [extracellular] + HCO3- [extracellular] + prostaglandin A2 [cytosol]
   Genes: SLCO1B1
   Evidence: PMID 14579113, 11076396
   MetaNetX MNXR106157 Closed in the default model.

413. MAR06260
   prostaglandin A2 [cytosol] <-> prostaglandin A2 [extracellular]
   Evidence: PMID 12883891, 12856180, 11023036, 1554704, 18021224, 4553030, 793184, 8725559, 8781017, 12739169
   MetaNetX MNXR106239

414. MAR06167
   HCO3- [cytosol] + prostaglandin A2 [extracellular] + S-glutathionyl-2-4-dinitrobenzene [cytosol] -> HCO3- [extracellular] + prostaglandin A2 [cytosol] + S-glutathionyl-2-4-dinitrobenzene [extracellular]
   Genes: SLCO1B1
   Evidence: PMID 14579113, 11076396
   MetaNetX MNXR106158 Closed in the default model.

415. MAR06168
   HCO3- [cytosol] + prostaglandin A2 [extracellular] + S-glutathionyl-ethacrynic acid [cytosol] -> HCO3- [extracellular] + prostaglandin A2 [cytosol] + S-glutathionyl-ethacrynic acid [extracellular]
   Genes: SLCO1B1
   Evidence: PMID 14579113, 11076396
   MetaNetX MNXR106159 Closed in the default model.

416. MAR06225
   GSH [cytosol] + HCO3- [cytosol] + prostaglandin A2 [extracellular] -> GSH [extracellular] + HCO3- [extracellular] + prostaglandin A2 [cytosol]
   Genes: SLCO2A1
   Evidence: PMID 11076394, 11076396, 14579113
   MetaNetX MNXR106217 Closed in the default model.

417. Transport of Prostaglandin J2, Lactate Antiport
   L-lactate [extracellular] + prostaglandin J2 [cytosol] -> L-lactate [cytosol] + prostaglandin J2 [extracellular]
   Evidence: PMID 11997326 Closed in the default model.

418. Transport of Prostaglandin J2, Diffusion
   prostaglandin J2 [cytosol] <-> prostaglandin J2 [extracellular]

419. Transport of Prostaglandin E3, Lactate Antiport
   L-lactate [extracellular] + prostaglandin E3 [cytosol] -> L-lactate [cytosol] + prostaglandin E3 [extracellular]
   Evidence: PMID 11997326 Closed in the default model.

420. MAR06193
   glutathionyl-leukotriene C4 [cytosol] + HCO3- [cytosol] + prostaglandin E3 [extracellular] -> glutathionyl-leukotriene C4 [extracellular] + HCO3- [extracellular] + prostaglandin E3 [cytosol]
   Genes: SLCO1B1
   Evidence: PMID 14579113, 11076396
   MetaNetX MNXR106184 Closed in the default model.

421. MAR06269
   prostaglandin E3 [cytosol] <-> prostaglandin E3 [extracellular]
   Evidence: PMID 12883891, 12856180, 11023036, 1554704, 18021224, 4553030, 793184, 8725559, 8781017, 12739169
   MetaNetX MNXR106248

422. MAR06194
   HCO3- [cytosol] + prostaglandin E3 [extracellular] + S-glutathionyl-2-4-dinitrobenzene [cytosol] -> HCO3- [extracellular] + prostaglandin E3 [cytosol] + S-glutathionyl-2-4-dinitrobenzene [extracellular]
   Genes: SLCO1B1
   Evidence: PMID 14579113, 11076396
   MetaNetX MNXR106185 Closed in the default model.

423. Transport of Prostaglandin E3, Intracellular
   prostaglandin E3 [nucleus] <-> prostaglandin E3 [cytosol]

424. MAR06195
   HCO3- [cytosol] + prostaglandin E3 [extracellular] + S-glutathionyl-ethacrynic acid [cytosol] -> HCO3- [extracellular] + prostaglandin E3 [cytosol] + S-glutathionyl-ethacrynic acid [extracellular]
   Genes: SLCO1B1
   Evidence: PMID 14579113, 11076396
   MetaNetX MNXR106186 Closed in the default model.

425. MAR06234
   GSH [cytosol] + HCO3- [cytosol] + prostaglandin E3 [extracellular] -> GSH [extracellular] + HCO3- [extracellular] + prostaglandin E3 [cytosol]
   Genes: SLCO2A1
   Evidence: PMID 11076394, 11076396, 14579113
   MetaNetX MNXR106226 Closed in the default model.

426. MAR05446
   ATP [cytosol] + H2O [cytosol] + urate [cytosol] -> ADP [cytosol] + H+ [cytosol] + Pi [cytosol] + urate [extracellular]
   Genes: ABCC4
   Evidence: PMID 16586096
   Rhea 16462, 16461; MetaNetX MNXR105504

427. MAR09198
   urate [extracellular] -> urate [cytosol]
   Genes: SLC2A9
   Rhea 60369, 60368 Closed in the default model.

428. Propionate Transport, Diffusion
   propanoate [cytosol] -> propanoate [mitochondria]
   Evidence: PMID 8135845
   MetaNetX MNXR103094 Closed in the default model.

429. MAR06045
   (R)-3-hydroxybutanoate [cytosol] + propanoate [extracellular] -> (R)-3-hydroxybutanoate [extracellular] + propanoate [cytosol]
   Genes: SLC16A8 or SLC16A6 or SLC16A7 or SLC16A3 or SLC16A1 or SLC16A4 or SLC16A5
   Evidence: PMID 12739169
   MetaNetX MNXR106026 Closed in the default model.

430. Propionate Transport, Diffusion
   propanoate [extracellular] -> propanoate [cytosol]
   Evidence: PMID 8135845
   MetaNetX MNXR103094 Closed in the default model.

431. Propionate Transport by Smct1
   Na+ [extracellular] + propanoate [extracellular] -> Na+ [cytosol] + propanoate [cytosol]
   Genes: SLC5A8 Closed in the default model.

432. MAR06053
   (R)-3-hydroxybutanoate [cytosol] + retinoate [extracellular] -> (R)-3-hydroxybutanoate [extracellular] + retinoate [cytosol]
   Genes: SLC16A8 or SLC16A6 or SLC16A7 or SLC16A3 or SLC16A1 or SLC16A4 or SLC16A5
   Evidence: PMID 12739169
   MetaNetX MNXR106034 Closed in the default model.

433. MAR06532
   2 chloride [extracellular] + HCO3- [cytosol] -> 2 chloride [cytosol] + HCO3- [extracellular]
   Genes: SLC4A8 or SLC4A10 or SLC26A6 Closed in the default model.

434. MAR06534
   chloride [extracellular] + 2 HCO3- [cytosol] -> chloride [cytosol] + 2 HCO3- [extracellular]
   Genes: SLC26A8 or SLC26A7 or SLC26A2 or SLC26A9 Closed in the default model.

435. MAR08671
   chloride [extracellular] + 2 iodide [cytosol] -> chloride [cytosol] + 2 iodide [extracellular]
   Genes: SLC26A4
   MetaNetX MNXR96768 Closed in the default model.

436. MAR06989
   iodide [extracellular] + Na+ [extracellular] -> iodide [cytosol] + Na+ [cytosol]
   Genes: SLC5A5 Closed in the default model.

437. MAR07739
   iodide [cytosol] -> iodide [extracellular]
   Genes: SLC5A8
   MetaNetX MNXR100897 Closed in the default model.

438. MAR08924
   iodide [extracellular] + 2 Na+ [extracellular] -> iodide [cytosol] + 2 Na+ [cytosol]
   Genes: SLC5A5
   MetaNetX MNXR101906 Closed in the default model.

439. MAR06990
   iodide [cytosol] <-> iodide [endoplasmic reticulum]

440. MAR09591
   alanine [extracellular] + chloride [extracellular] + 2 Na+ [extracellular] -> alanine [cytosol] + chloride [cytosol] + 2 Na+ [cytosol]
   Genes: SLC6A9 or SLC6A14 Closed in the default model.

441. MAR05458
   alanine [cytosol] + glycine [extracellular] -> alanine [extracellular] + glycine [cytosol]
   Genes: SLC7A5 or SLC7A10 or SLC3A2
   Evidence: PMID 14770309, 14770310
   MetaNetX MNXR95691 Closed in the default model.

442. MAR05077
   alanine [extracellular] -> alanine [cytosol]
   Genes: (SLC7A8 and SLC3A2) or SLC7A2 or SLC7A5 or SLC36A1 or SLC7A10 or SLC7A1 or SLC43A1 or SLC7A7 or SLC7A3 or SLC43A2
   Evidence: PMID 12930836, 16288981, 911815, 10049700, 10574970, 11389679, 11557028, 11564694, 12824232, 14574404
   MetaNetX MNXR95704 Closed in the default model.

443. MAR05473
   alanine [cytosol] + glutamine [extracellular] -> alanine [extracellular] + glutamine [cytosol]
   Genes: SLC7A5 or SLC7A10 or SLC3A2
   Evidence: PMID 14770309, 14770310
   MetaNetX MNXR95689 Closed in the default model.

444. MAR05305
   alanine [extracellular] + Na+ [extracellular] -> alanine [cytosol] + Na+ [cytosol]
   Genes: SLC7A2 or SLC6A15 or SLC1A5 or SLC38A1 or SLC1A4 or SLC38A2 or SLC38A4 or SLC7A1 or SLC7A3 or SLC6A19 or SLC6A14
   Evidence: PMID 12845534, 10823827, 11452978, 15632147
   MetaNetX MNXR95692 Closed in the default model.

445. MAR05474
   alanine [cytosol] + serine [extracellular] <-> alanine [extracellular] + serine [cytosol]
   Genes: SLC7A5
   Evidence: PMID 14770309, 14770310
   MetaNetX MNXR105516

446. MAR05307
   alanine [extracellular] + H+ [cytosol] + 2 Na+ [extracellular] -> alanine [cytosol] + H+ [extracellular] + 2 Na+ [cytosol]
   Genes: SLC38A5 or SLC38A3
   MetaNetX MNXR95705 Closed in the default model.

447. MAR05475
   alanine [cytosol] + methionine [extracellular] <-> alanine [extracellular] + methionine [cytosol]
   Genes: SLC7A5
   Evidence: PMID 14770309, 14770310
   MetaNetX MNXR105517

448. MAR05476
   alanine [cytosol] + tryptophan [extracellular] <-> alanine [extracellular] + tryptophan [cytosol]
   Genes: SLC7A5
   Evidence: PMID 14770309, 14770310
   MetaNetX MNXR105518

449. MAR05477
   alanine [cytosol] + phenylalanine [extracellular] <-> alanine [extracellular] + phenylalanine [cytosol]
   Genes: SLC7A5
   Evidence: PMID 14770309, 14770310
   MetaNetX MNXR105519

450. MAR05478
   alanine [cytosol] + tyrosine [extracellular] <-> alanine [extracellular] + tyrosine [cytosol]
   Genes: SLC7A5
   Evidence: PMID 14770309, 14770310
   MetaNetX MNXR105520

451. MAR05479
   alanine [cytosol] + cysteine [extracellular] <-> alanine [extracellular] + cysteine [cytosol]
   Genes: SLC7A5
   Evidence: PMID 14770309, 14770310
   MetaNetX MNXR105521

452. MAR05480
   alanine [cytosol] + leucine [extracellular] <-> alanine [extracellular] + leucine [cytosol]
   Genes: SLC7A5
   Evidence: PMID 14770309, 14770310
   MetaNetX MNXR105522

453. MAR05481
   alanine [cytosol] + proline [extracellular] <-> alanine [extracellular] + proline [cytosol]
   Genes: SLC7A5
   Evidence: PMID 14770309, 14770310
   MetaNetX MNXR105523

454. MAR05482
   alanine [cytosol] + asparagine [extracellular] <-> alanine [extracellular] + asparagine [cytosol]
   Genes: SLC7A5
   Evidence: PMID 14770309, 14770310
   MetaNetX MNXR105524

455. MAR05483
   alanine [cytosol] + valine [extracellular] <-> alanine [extracellular] + valine [cytosol]
   Genes: SLC7A5
   Evidence: PMID 14770309, 14770310
   MetaNetX MNXR105525

456. MAR05484
   alanine [cytosol] + threonine [extracellular] <-> alanine [extracellular] + threonine [cytosol]
   Genes: SLC7A5
   Evidence: PMID 14770309, 14770310
   MetaNetX MNXR105526

457. MAR05485
   alanine [cytosol] + homoserine [extracellular] <-> alanine [extracellular] + homoserine [cytosol]
   Genes: SLC7A5
   Evidence: PMID 14770309, 14770310
   MetaNetX MNXR105527

458. MAR05486
   alanine [cytosol] + isoleucine [extracellular] <-> alanine [extracellular] + isoleucine [cytosol]
   Genes: SLC7A5
   Evidence: PMID 14770309, 14770310
   MetaNetX MNXR105528

459. MAR05602
   alanine [extracellular] + glycine [cytosol] + Na+ [extracellular] -> alanine [cytosol] + glycine [extracellular] + Na+ [cytosol]
   Genes: SLC7A6 or SLC7A5
   Evidence: PMID 14770309, 14770310
   MetaNetX MNXR105629

460. MAR05587
   alanine [cytosol] + glycine [extracellular] + Na+ [extracellular] -> alanine [extracellular] + glycine [cytosol] + Na+ [cytosol]
   Genes: SLC7A6 or SLC7A5
   Evidence: PMID 14770309, 14770310
   MetaNetX MNXR105614

461. MAR05603
   alanine [extracellular] + glutamine [cytosol] + Na+ [extracellular] -> alanine [cytosol] + glutamine [extracellular] + Na+ [cytosol]
   Genes: SLC7A6 or SLC1A5
   Evidence: PMID 14770309, 14770310
   MetaNetX MNXR95688

462. MAR05618
   alanine [cytosol] + glutamine [extracellular] + Na+ [extracellular] -> alanine [extracellular] + glutamine [cytosol] + Na+ [cytosol]
   Genes: SLC7A6 or SLC1A5
   Evidence: PMID 14770309, 14770310
   MetaNetX MNXR100246

463. MAR05604
   alanine [extracellular] + Na+ [extracellular] + serine [cytosol] -> alanine [cytosol] + Na+ [cytosol] + serine [extracellular]
   Genes: SLC7A6 or SLC1A5 or SLC1A4
   Evidence: PMID 14770309, 14770310
   MetaNetX MNXR95694

464. MAR05633
   alanine [cytosol] + Na+ [extracellular] + serine [extracellular] -> alanine [extracellular] + Na+ [cytosol] + serine [cytosol]
   Genes: SLC7A6 or SLC1A5 or SLC1A4
   Evidence: PMID 14770309, 14770310
   MetaNetX MNXR104330

465. MAR05605
   alanine [extracellular] + methionine [cytosol] + Na+ [extracellular] -> alanine [cytosol] + methionine [extracellular] + Na+ [cytosol]
   Genes: SLC7A6 or SLC7A5
   Evidence: PMID 14770309, 14770310
   MetaNetX MNXR105630

466. MAR05648
   alanine [cytosol] + methionine [extracellular] + Na+ [extracellular] -> alanine [extracellular] + methionine [cytosol] + Na+ [cytosol]
   Genes: SLC7A6 or SLC7A5
   Evidence: PMID 14770309, 14770310
   MetaNetX MNXR105660

467. MAR05606
   alanine [extracellular] + Na+ [extracellular] + tryptophan [cytosol] -> alanine [cytosol] + Na+ [cytosol] + tryptophan [extracellular]
   Genes: SLC7A6 or SLC7A5
   Evidence: PMID 14770309, 14770310
   MetaNetX MNXR105631

468. MAR05663
   alanine [cytosol] + Na+ [extracellular] + tryptophan [extracellular] -> alanine [extracellular] + Na+ [cytosol] + tryptophan [cytosol]
   Genes: SLC7A6 or SLC7A5
   Evidence: PMID 14770309, 14770310
   MetaNetX MNXR105675